Model Exported from COBRA Toolbox (emilpaulitz/PCM): phosphatidylglycerol synthesis, chloroplast
Organism: an organism or community that the file does not name
4 reactions and 7 genes.

reaction | equation | compartment | EC | gene rule | PMID
palmitoyl-glycerolipid 3-E-desaturase | O2, oxygen [chloroplast] + 2 H+, proton [chloroplast] + 2 Reduced ferredoxin [chloroplast] + [GP0401] PG(18:1(9Z)/16:0), prokaryotic [chloroplastMembrane] => 2 H2O, water [chloroplast] + 2 Oxidized ferredoxin [chloroplast] + [GP0401] PG(18:1(9Z)/16:1(3E)), prokaryotic [chloroplastMembrane] | several | 1.14.19.43 | ATBla_1_1G54940 or ATBla_1_2G22720 or ATBla_1_4G33920 | -
phosphatidylglycerol-phosphate phosphatase | H2O, water [chloroplast] + [GP0501] PGP(18:1(9Z)/16:0), prokaryotic [chloroplastMembrane] => Orthophosphate [chloroplast] + [GP0401] PG(18:1(9Z)/16:0), prokaryotic [chloroplastMembrane] | several | 3.1.3.27 | ATBla_1_3G54140 | -
omega-6 fatty acid desaturase, chloroplastic | O2, oxygen [chloroplast] + 2 H+, proton [chloroplast] + 2 Reduced ferredoxin [chloroplast] + [GP0401] PG(18:1(9Z)/16:1(3E)), prokaryotic [chloroplastMembrane] => 2 H2O, water [chloroplast] + 2 Oxidized ferredoxin [chloroplast] + [GP0401] PG(18:2(9Z,12Z)/16:1(3E)), prokaryotic [chloroplastMembrane] | several | 1.14.19.23 | ATBla_1_4G37880 | -
sn-2 acyl-lipid omega-3 desaturase, chloroplastic | O2, oxygen [chloroplast] + 2 H+, proton [chloroplast] + 2 Reduced ferredoxin [chloroplast] + [GP0401] PG(18:2(9Z,12Z)/16:1(3E)), prokaryotic [chloroplastMembrane] => 2 H2O, water [chloroplast] + 2 Oxidized ferredoxin [chloroplast] + [GP0401] PG(18:3(9Z,12Z,15Z)/16:1(3E)), prokaryotic [chloroplastMembrane] | several | 1.14.19.35 | ATBla_1_3G19980 or ATBla_1_5G14400 | 15545277

Genes: ATBla_1_1G54940, ATBla_1_2G22720, ATBla_1_4G33920, ATBla_1_4G37880, ATBla_1_3G19980, ATBla_1_5G14400, ATBla_1_3G54140